One subsystem of AGORA2 Streptococcus pneumoniae GA13455, a genome-scale metabolic model of Streptococcus pneumoniae GA13455, version 2.01: 8 reactions and 9 genes.

- L-alanine + Water + Nicotinamide adenine dinucleotide => proton + Nicotinamide adenine dinucleotide - reduced + Ammonium + Pyruvate in the cytosol. L-alanine dehydrogenase (EC 1.4.1.1), encoded by 760771.3.925.peg or 760771.3.926.peg or 760771.3.927.peg.
- L-alanine <=> D-alanine in the cytosol. Alanine Racemase (EC 5.1.1.1), encoded by 760771.3.1604.peg.
- 2 D-alanine + ATP => ADP + D-Alanyl-D-alanine + proton + hydrogenphosphate in the cytosol. D-alanine--D-alanine ligase (EC 6.3.2.4), no gene assigned.
- N(omega)-(L-Arginino)succinate <=> L-arginine + Fumarate in the cytosol. Argininosuccinate Lyase (EC 4.3.2.1), encoded by 760771.3.42_25.peg.
- L-aspartate + ATP + L-citrulline => AMP + N(omega)-(L-Arginino)succinate + proton + Diphosphate in the cytosol. Argininosuccinate Synthase (EC 6.3.4.5), encoded by 760771.3.108_23.peg.
- L-aspartate + ATP + Ammonium => AMP + L-asparagine + proton + Diphosphate in the cytosol. asparagine synthetase (EC 6.3.1.1), encoded by 760771.3.1890.peg.
- L-asparagine + Water => L-aspartate + Ammonium in the cytosol. L-Asparagine Amidohydrolase / Cyanoamino Acid Metabolism / Nitrogen Metabolism Ec:3.5.1.1 Ec:3.5.1.38, encoded by 760771.3.1917_15.peg.
- 2-Oxoglutarate + L-aspartate <=> L-glutamate + Oxaloacetate in the cytosol. Aspartate Transaminase (EC 2.6.1.1), encoded by 760771.3.1446.peg.

Genes: 760771.3.925.peg, 760771.3.926.peg, 760771.3.927.peg, 760771.3.1604.peg, 760771.3.42_25.peg, 760771.3.108_23.peg, 760771.3.1890.peg, 760771.3.1446.peg, 760771.3.1917_15.peg

Subsystem: Alanine and aspartate metabolism